Arabidopsis_Metabolism (HAHerrmann/CBM_Matlab): starch degradation
Organism: Arabidopsis thaliana
8 reactions and 10 genes.

1. amylase (bAMY1_h), EC 3.2.1.1, 3.2.1.2
   H2O, water + Starch, X+5 glucose units => Maltose + Starch, X+3 glucose units  (chloroplast)
   Genes: AMY3 and (BMY3 or BAM1 or BAM2 or CT-BMY or BAM5 or BAM6)

2. disproportionating enzyme (DPE12_h), EC 2.4.1.25
   Maltose + Starch, X+1 glucose units => Starch, X+2 glucose units + Glucose  (chloroplast)
   Genes: DPE1 or DPE2

3. disproportionating enzyme (DPE13_h), EC 2.4.1.25
   Starch, X+2 glucose units + Maltose => Starch, X+3 glucose units + Glucose  (chloroplast)
   Genes: DPE1 or DPE2

4. amylase (bAMY2_h), EC 3.2.1.1, 3.2.1.2
   H2O, water + Starch, X+3 glucose units => Maltose + Starch, X+1 glucose units  (chloroplast)
   Genes: AMY3 and (BMY3 or BAM1 or BAM2 or CT-BMY or BAM5 or BAM6)

5. disproportionating enzyme (DPE11_h), EC 2.4.1.25
   2 Starch, X+3 glucose units => Glucose + Starch, X+5 glucose units  (chloroplast)
   Genes: DPE1 or DPE2

6. (starch) phosphorylase (StP1_h), EC 3.2.1.1, 2.4.1.1
   Orthophosphate + Starch, X+2 glucose units => Starch, X+1 glucose units + Glucose 1-phosphate  (chloroplast)
   Genes: AMY3 and PHS2

7. disproportionating enzyme (DPE2_c), EC 2.4.1.25
   Starch, X+1 glucose units + Maltose => Starch, X+2 glucose units + Glucose  (cytosol)
   Genes: DPE1 or DPE2

8. (starch) phosphorylase (StP21_c), EC 2.4.1.1
   Orthophosphate + Starch, X+2 glucose units => Starch, X+1 glucose units + Glucose 1-phosphate  (cytosol)
   Genes: PHS2